AGORA2 Escherichia coli 2848050: Purine catabolism
Organism: Escherichia coli 2848050
17 reactions and 23 genes.

1. 5aizc decarboxylase (5AIZCDC), EC 4.1.1.21
   5-amino-1-(5-phospho-D-ribosyl)imidazole-4-carboxylate + H+ -> 5-amino-1-(5-phospho-D-ribosyl)imidazole + CO2  (cytosol)
   Genes: (EC2848050_RS02985 and EC2848050_RS02980) or EC2848050_RS02980 or EC2848050_RS02985
   MetaNetX MNXR81638

2. 5-Hydroxyisourate amidohydrolase (5HISAH)
   5-Hydroxyisourate + H2O <-> 5-Hydroxy-2-oxo-4-ureido-2,5-dihydro-1H-imidazole-5-carboxylate + H+  (cytosol)
   Genes: WP_000126556.1 or EC2848050_RS05925

3. Adenosine Deaminase (ADA), EC 3.5.4.4
   Adenosine + H2O + H+ -> Inosine + Ammonium  (cytosol)
   Genes: WP_001413298.1 or EC2848050_RS09030
   Rhea 24411; KEGG R01560; MetaNetX MNXR95432

4. Purine-Nucleoside Phosphorylase (Inosine) (PUNP5), EC 2.4.2.1, 2.4.2.15
   Inosine + phosphate <-> Hypoxanthine + alpha-D-Ribose 1-phosphate  (cytosol)
   Genes: EC2848050_RS24705 or WP_000224877.1
   Rhea 27649; KEGG R01863; MetaNetX MNXR103347

5. Purine-Nucleoside Phosphorylase (Deoxyinosine) (PUNP6), EC 2.4.2.1, 2.4.2.4
   Deoxyinosine + phosphate <-> 2-Deoxy-D-ribose 1-phosphate + Hypoxanthine  (cytosol)
   Genes: EC2848050_RS24705 or WP_000224877.1
   Rhea 27753; KEGG R02748; MetaNetX MNXR103348

6. Purine-Nucleoside Phosphorylase (Deoxyadenosine) (PUNP2), EC 2.4.2.1
   2-deoxyadenosine + phosphate <-> 2-Deoxy-D-ribose 1-phosphate + Adenine  (cytosol)
   Genes: EC2848050_RS24705 or WP_000224877.1
   Rhea 27745; KEGG R02557; MetaNetX MNXR103344

7. Purine-Nucleoside Phosphorylase (Deoxyguanosine) (PUNP4), EC 2.4.2.1, 2.4.2.4
   Deoxyguanosine + phosphate <-> 2-Deoxy-D-ribose 1-phosphate + Guanine  (cytosol)
   Genes: EC2848050_RS24705 or WP_000224877.1
   Rhea 27741; KEGG R01969; MetaNetX MNXR103346

8. Guanine Deaminase (GUAD), EC 3.5.4.3
   Guanine + H2O + H+ -> Ammonium + Xanthine  (cytosol)
   Genes: (EC2848050_RS16320 or WP_001295158.1) or (EC2848050_RS09030 or WP_001413298.1)
   Rhea 14668; KEGG R01676; MetaNetX MNXR100464

9. Xanthine phosphoribosyltransferase, reversible (XPPTr), EC 2.4.2.22, 2.4.2.8
   Diphosphate + Xanthosine 5-phosphate <-> 5-Phospho-alpha-D-ribose 1-diphosphate + Xanthine  (cytosol)
   Genes: EC2848050_RS00635 or EC2848050_RS01155 or WP_001291990.1
   MetaNetX MNXR70076

10. Xanthine:NAD+ Oxidoreductase (r0502), EC 1.17.1.4
   H2O + NAD+ + Xanthine -> H+ + NADH + Urate  (cytosol)
   Genes: EC2848050_RS01295 or (EC2848050_RS16245 and EC2848050_RS16240 and EC2848050_RS16235)
   MetaNetX MNXR5348

11. Purine-Nucleoside Phosphorylase (Guanosine) (PUNP3), EC 2.4.2.1, 2.4.2.15
   Guanosine + phosphate <-> Guanine + alpha-D-Ribose 1-phosphate  (cytosol)
   Genes: EC2848050_RS24705 or WP_000224877.1
   Rhea 13236; KEGG R02147; MetaNetX MNXR103345

12. Purine nucleoside:orthophosphate ribosyltransferase (PNSDOPRT)
   Nebularine + phosphate <-> Purine + alpha-D-Ribose 1-phosphate  (cytosol)
   Genes: WP_000224877.1

13. adenosine hydrolase (ADNUC), EC 3.2.2.8
   Adenosine + H2O -> Adenine + D-ribose  (cytosol)
   Genes: EC2848050_RS11865 or EC2848050_RS00125
   MetaNetX MNXR68287

14. allantoinase (ALLTN), EC 3.5.2.5
   Allantoin + H2O -> allantoate + H+  (cytosol)
   Genes: EC2848050_RS02930
   MetaNetX MNXR81659

15. 5-Nucleotidase (IMP) (NTD11), EC 3.1.3.5, 3.1.3.99
   H2O + IMP -> Inosine + phosphate  (cytosol)
   Genes: EC2848050_RS02590
   Rhea 27721; KEGG R01126; MetaNetX MNXR102030

16. ureidoglycolate dehydrogenase (URDGLYCD), EC 1.1.1.154
   NAD+ + (-)-Ureidoglycolate -> H+ + NADH + Oxalureate  (cytosol)
   Genes: (EC2848050_RS02955 or WP_000703894.1) or (WP_000703894.1 or EC2848050_RS02955)
   MetaNetX MNXR5296

17. (S)-urdglyc[c]:nad[c]P+ oxidoreductase (URDGLYCR), EC 1.1.1.154
   NADP+ + (-)-Ureidoglycolate <-> H+ + NADPH + Oxalureate  (cytosol)
   Genes: (WP_000703894.1 or EC2848050_RS02955) or (EC2848050_RS02955 or WP_000703894.1)
   MetaNetX MNXR6856

Genes: EC2848050_RS02985, EC2848050_RS02980, WP_000126556.1, EC2848050_RS05925, WP_001413298.1, EC2848050_RS09030, EC2848050_RS11865, EC2848050_RS00125, EC2848050_RS02930, EC2848050_RS16320, WP_001295158.1, EC2848050_RS02590, WP_000224877.1, EC2848050_RS24705, EC2848050_RS02955, WP_000703894.1, EC2848050_RS00635, EC2848050_RS01155, WP_001291990.1, EC2848050_RS01295, EC2848050_RS16245, EC2848050_RS16240, EC2848050_RS16235